One subsystem of filtered-Reactions.tbl (DriesClose/Validation-PaRMMoSaHN), a genome-scale metabolic model of an organism or community that the file does not name: 6 reactions and 2 genes.

- NADP + Hydrouracil <=> H+ + NADPH + Uracil in the cytosol. 5,6-Dihydrouracil:NADP+ oxidoreductase (EC 1.3.1.2), encoded by BPNJPA_09005.
- NADP + Dihydrothymine <=> H+ + NADPH + Thymine in the cytosol. 5,6-Dihydrothymine:NADP+ oxidoreductase (EC 1.3.1.2), encoded by BPNJPA_09005.
- H2O + Hydrouracil => H+ + 3-Ureidopropanoate in the cytosol. 5,6-Dihydrouracil amidohydrolase (EC 3.5.2.2), encoded by BPNJPA_03360.
- H2O + Dihydrothymine <=> H+ + 3-Ureidoisobutyrate in the cytosol. 5,6-Dihydrothymine amidohydrolase (EC 3.5.2.2), encoded by BPNJPA_03360.
- H+ + NADPH + 5-FU <=> NADP + 5-Fluorodihydrouracil in the cytosol. 5,6-dihydro-5-fluorouracil:NADP+ 5-oxidoreductase (EC 1.3.1.2), encoded by BPNJPA_09005.
- H2O + 5-Fluorodihydrouracil <=> H+ + 2-Fluoro-3-ureidopropionic acid in the cytosol. 5,6-dihydro-5-fluorouracil amidohydrolase (EC 3.5.2.2), encoded by BPNJPA_03360.

Genes: BPNJPA_09005, BPNJPA_03360

Subsystem: uracil degradation I (reductive)